# De Novo Triacylglycerol Biosynthesis TG(14:0/16:0/22:0) (SMP0016253, PW017128)

Organism: Homo sapiens
Category: Metabolic

## Summary
A triglyceride (TG, triacylglycerol, TAG, or triacylglyceride) is an ester derived from glycerol and three fatty acids. Triglycerides are the main constituents of body fat in humans and other animals, as well as vegetable fat. They are also present in the blood to enable the bidirectional transference of adipose fat and blood glucose from the liver, and are a major component of human skin oils. (Wikipedia) De novo biosynthesis of triglycerides is also known as the phosphatidic acid pathway, and it is mainly associated with the liver and adipose tissue. All membrane-localized enzymes are coloured dark green in the image. First, dihydroxyacetone phosphate (or glycerone phosphate) from glycolysis is used by the cytosolic enzyme glycerol-3-phosphate dehydrogenase [NAD(+)] to synthesize sn-glycerol 3-phosphate. Second, the mitochondrial outer membrane enzyme glycerol-3-phosphate acyltransferase esterifies an acyl-group to the sn-1 position of sn-glycerol 3-phosphate to form 1-acyl-sn-glycerol 3-phosphate (lysophosphatidic acid or LPA). The next three steps are localized to the endoplasmic reticulum membrane. The enzyme 1-acyl-sn-glycerol-3-phosphate acyltransferase converts LPA into phosphatidic acid (1,2-diacyl-sn-glycerol 3-phosphate) by esterifying an acyl-group to the sn-2 position of the glycerol backbone. Next, magnesium-dependent phosphatidate phosphatase catalyzes the conversion of phosphatidic acid into diacylglycerol. Last, the enzyme diacylglycerol O-acyltransferase synthesizes triacylglycerol from diacylglycerol and a fatty acyl-CoA.

## Reactions
1. NADH + Dihydroxyacetone phosphate + Hydrogen Ion => NAD + Glycerol 3-phosphate; catalyst: Glycerol-3-phosphate dehydrogenase [NAD(+)], cytoplasmic (GPD1)
2. Tetradecanoyl-CoA + Glycerol 3-phosphate => Coenzyme A + LPA(14:0/0:0); catalyst: Glycerol-3-phosphate acyltransferase 1, mitochondrial (GPAM)
3. Palmityl-CoA + LPA(14:0/0:0) => Coenzyme A + PA(14:0/16:0); catalyst: 1-acyl-sn-glycerol-3-phosphate acyltransferase alpha (AGPAT1)
4. Water + PA(14:0/16:0) => DG(14:0/16:0/0:0) + Phosphate; catalyst: Phosphatidate phosphatase LPIN1 (LPIN1)
5. Docosanoyl-CoA + DG(14:0/16:0/0:0) => Coenzyme A + TG(14:0/16:0/22:0); catalyst: Diacylglycerol O-acyltransferase 1 (DGAT1)

## Linked pathways
Glycolysis via Dihydroxyacetone phosphate

## Proteins
Glycerol-3-phosphate acyltransferase 1, mitochondrial (GPAM, Q9HCL2); Glycerol-3-phosphate dehydrogenase [NAD(+)], cytoplasmic (GPD1, P21695); 1-acyl-sn-glycerol-3-phosphate acyltransferase alpha (AGPAT1, Q99943); Diacylglycerol O-acyltransferase 1 (DGAT1, O75907); Phosphatidate phosphatase LPIN1 (LPIN1, Q14693)

## Metabolites
Coenzyme A; DG(14:0/16:0/0:0); Dihydroxyacetone phosphate; Docosanoyl-CoA; Glycerol 3-phosphate; Hydrogen Ion; LPA(14:0/0:0); NAD; NADH; PA(14:0/16:0); Palmityl-CoA; Phosphate; TG(14:0/16:0/22:0); Tetradecanoyl-CoA; Water

## References
PMID 18238778, PMID 21873652, PMID 16214399, PMID 8944226, PMID 24549054, PMID 7772607, PMID 14702039, PMID 17974005